One subsystem of iRJ1321_auto (svooss/iSO1949_N_oceanica-GEM), a genome-scale metabolic model of an organism or community that the file does not name: 4 reactions and 19 genes.

1. catechol oxidase, EC 1.10.3.1
   Oxygen + 2 1,2-Benzenediol ⇌ 2 H2O + 2 1,2-Benzoquinone  (mitochondrion)
   Genes: Naga_100481g2 or Naga_100010g61

2. carboxylesterase, EC 3.1.1.1
   H2O + Methyl salicylate → H+ + Salicylate + Methanol  (cytoplasm)
   Genes: Naga_100033g26 or Naga_100247g4 or Naga_100008g128 or Naga_101744g1 or Naga_100019g38 or Naga_100041g29 or Naga_100233g6 or Naga_100331g4 or Naga_100065g28 or Naga_100598g1 or Naga_102309g1 or Naga_100140g1 or Naga_100016g85 or Naga_100007g17 or Naga_100003g118

3. salicylate 1-monooxygenase, EC 1.14.13.1
   2 H+ + Reduced nicotinamide adenine dinucleotide + Oxygen + Salicylate → H2O + NAD+ + CO2 + 1,2-Benzenediol  (cytoplasm)
   Genes: Naga_101430g1 or Naga_100268g3

4. catechol oxidase, EC 1.10.3.1
   Oxygen + 2 1,2-Benzenediol ⇌ 2 H2O + 2 1,2-Benzoquinone  (cytoplasm)
   Genes: Naga_100481g2 or Naga_100010g61

Subsystem: Xenobiotics biodegradation and metabolism: Polycyclic aromatic hydrocarbon degradation